AGORA2 Sarcina nov ERR1204026: CoA synthesis
Organism: Sarcina nov ERR1204026
8 reactions and 6 genes.

1. acyl-carrier protein synthase, EC 2.7.8.7
   apoprotein + Coenzyme A -> acyl carrier protein + proton + adenosine 3,5-bismonophosphate(4-)  (cytosol)
   Genes: ERR1204026.contigs.RAST.CDS.1016

2. 2 dehydropantoate 2 reductase, EC 1.1.1.169
   2-Dehydropantoate + proton + Nicotinamide adenine dinucleotide phosphate - reduced <-> Nicotinamide adenine dinucleotide phosphate + (R)-Pantoate  (cytosol)
   Genes: ERR1204026.contigs.RAST.CDS.2279

3. Pantothenate Kinase, EC 2.7.1.33
   ATP + (R)-Pantothenate -> D-4-Phosphopantothenate + ADP + proton  (cytosol)
   Genes: ERR1204026.contigs.RAST.CDS.822

4. Phosphopantothenate-Cysteine Ligase, EC 6.3.2.-, 6.3.2.5
   D-4-Phosphopantothenate + ATP + L-cysteine -> N-((R)-4-Phosphopantothenoyl)-L-cysteine + AMP + proton + Diphosphate  (cytosol)
   Genes: ERR1204026.contigs.RAST.CDS.1972

5. Phosphopantothenoylcysteine Decarboxylase, EC 4.1.1.36
   N-((R)-4-Phosphopantothenoyl)-L-cysteine + proton -> Carbon dioxide + Pantetheine 4-phosphate  (cytosol)
   Genes: ERR1204026.contigs.RAST.CDS.1972 and ERR1204026.contigs.RAST.CDS.1972

6. Phosphopantetheine Adenylyltransferase (Ec 2.7.7.3)
   ATP + proton + Pantetheine 4-phosphate -> Dephospho-CoA + Diphosphate  (cytosol)
   Genes: ERR1204026.contigs.RAST.CDS.1989

7. Dephospho Coenzyme A Kinase, EC 2.7.1.24
   ATP + Dephospho-CoA -> ADP + Coenzyme A + proton  (cytosol)
   Genes: ERR1204026.contigs.RAST.CDS.1728

8. (R)-4-Phosphopantothenate:L-Cysteine Ligase Ec:6.3.2.5
   D-4-Phosphopantothenate + CTP + L-cysteine -> N-((R)-4-Phosphopantothenoyl)-L-cysteine + CMP + proton + Diphosphate  (cytosol)
   Genes: ERR1204026.contigs.RAST.CDS.1972